A KEGG organism pathway
Organism: Pseudomonas sp. RU47 (Prokaryotes > Bacteria > other Gammaproteobacteria > Pseudomonas)
Genes are placed on KEGG's reference pathway by orthology. The organism may not use every step.
Only part of this genome's gene assignments is listed here.

Interactions and regulation (reference wiring, genes placed by orthology):
* Key: -> activation, -| inhibition, => induced expression, =| repressed expression, --- binding, -+- dissociation, ..> indirect effect, -/- lost interaction, ... state change.
* ntrC => glnA/CCX46_22445 [glnA]
* flgM -| fliA

Genes:
* ccoN (CCX46_09655): cytochrome c oxidase cbb3-type subunit I [K00404; EC 7.1.1.9]
* ccoN (CCX46_09675): cytochrome c oxidase cbb3-type subunit I [K00404; EC 7.1.1.9]
* ccoN (CCX46_15950): cytochrome c oxidase cbb3-type subunit I [K00404; EC 7.1.1.9]
* ccoO (CCX46_09650): cytochrome c oxidase cbb3-type subunit II [K00405]
* ccoO (CCX46_09670): cytochrome c oxidase cbb3-type subunit II [K00405]
* ccoP (CCX46_09640): cytochrome c oxidase cbb3-type subunit III [K00406]
* ccoP (CCX46_09660): cytochrome c oxidase cbb3-type subunit III [K00406]
* petA (CCX46_24760): ubiquinol-cytochrome c reductase iron-sulfur subunit [K00411; EC 7.1.1.8]
* CCX46_25895: cytochrome ubiquinol oxidase subunit I [K00425; EC 7.1.1.7]
* cydB (CCX46_17830): cytochrome bd ubiquinol oxidase subunit II [K00426; EC 7.1.1.7]
* cydB (CCX46_22165): cytochrome bd ubiquinol oxidase subunit II [K00426; EC 7.1.1.7]
* cydB (CCX46_25890): cytochrome bd ubiquinol oxidase subunit II [K00426; EC 7.1.1.7]
* CCX46_02320: phosphodiesterase [K01113; EC 3.1.3.1]
* kdpF (CCX46_21105): potassium-transporting ATPase KdpF subunit [K01545]
* glnA (CCX46_01730): type I glutamate--ammonia ligase [K01915; EC 6.3.1.2]
* CCX46_22445: glutamine synthetase [K01915; EC 6.3.1.2]
* CCX46_00380: cytochrome B [K02259; EC 1.17.99.9]
* CCX46_03295: pilus assembly protein [K02282]
* flgM (CCX46_22425): negative regulator of flagellin synthesis FlgM [K02398]
* fliA (CCX46_08015): (GenBank) RNA polymerase sigma factor FliA [K02405]
* motA (CCX46_02565): chemotaxis protein MotA [K02556]
* motC (CCX46_08040): chemotaxis protein MotA [K02556]
* CCX46_25615: sigma-54-dependent Fis family transcriptional regulator [K02667]
* CCX46_04335: RNA polymerase factor sigma-54 [K03092]
* CCX46_00670: chemotaxis protein [K03406]
* CCX46_01900: methyl-accepting chemotaxis protein [K03406]
* CCX46_25180: chemotaxis protein [K03406]
* csrA (CCX46_10180): carbon storage regulator [K03563]
* csrA (CCX46_21410): carbon storage regulator [K03563]
* csrA (CCX46_22550): carbon storage regulator [K03563]
* uraH (CCX46_00955): 5-hydroxyisourate hydrolase [K07127; EC 3.5.2.17]
* uraH (CCX46_08770): 5-hydroxyisourate hydrolase [K07127; EC 3.5.2.17]
* CCX46_27475: amino acid ABC transporter substrate-binding protein [K07165]
* phoB (CCX46_29525): two-component system, OmpR family, phosphate regulon response regulator PhoB [K07657]
* CCX46_22350: DNA-binding response regulator [K07660]
* ntrC (CCX46_01710): two-component system, NtrC family, nitrogen regulation response regulator GlnG [K07712]
* CCX46_23875: amino acid ABC transporter ATP-binding protein [K10004; EC 7.4.2.1]
* CCX46_00950: Crp/Fnr family transcriptional regulator [K10914]
* CCX46_07145: cyclic nucleotide-binding protein [K10914]
* CCX46_27075: transcriptional regulator Crp [K10914]
* CCX46_07865: sigma-54-dependent Fis family transcriptional regulator [K10941]
* CCX46_04155: sensor histidine kinase [K15011; EC 2.7.13.3]
* CCX46_00665: RNA polymerase subunit sigma [K23514]
* CCX46_04705: RNA polymerase subunit sigma [K23514]
* CCX46_12055: RNA polymerase subunit sigma [K23514]
* CCX46_12775: RNA polymerase subunit sigma [K23514]
* CCX46_14510: RNA polymerase subunit sigma [K23514]
* CCX46_15115: RNA polymerase subunit sigma [K23514]
* CCX46_17680: RNA polymerase subunit sigma [K23514]
* CCX46_22920: RNA polymerase subunit sigma [K23514]
* CCX46_27470: RNA polymerase subunit sigma [K23514]

The pathway described above: Two-component system - Pseudomonas sp. RU47
KEGG pathway psru02020
Class: Environmental Information Processing > Signal transduction

Two-component signal transduction systems enable bacteria to sense, respond, and adapt to changes in their environment or in their intracellular state. Each two-component system consists of a sensor protein-histidine kinase (HK) and a response regulator (RR). In the prototypical two-component pathway, the sensor HK phosphorylates its own conserved His residue in response to a signal(s) in the environment. Subsequently, the phosphoryl group of HK is transferred onto a specific Asp residue on the RR. The activated RR can then effect changes in cellular physiology, often by regulating gene expression. Two-component pathways thus often enable cells to sense and respond to stimuli by inducing changes in transcription.
